Pathway: Nitrogen metabolism - Lactobacillus helveticus H9
KEGG pathway lhh00910
Organism: Lactobacillus helveticus H9 (Prokaryotes > Bacteria > Bacilli > Lactobacillus)
Genes are placed on KEGG's reference pathway by orthology. The organism may not use every step.
Class: Metabolism > Energy metabolism

[Reactions]
* Ammonia => L-Glutamine. ATP + L-Glutamate + Ammonia <=> ADP + Orthophosphate + L-Glutamine (R00253, EC 6.3.1.2). Catalysed by glutamine synthetase: LBH_1303.
* CO2 => HCO3-. HCO3- + H+ <=> CO2 + H2O (R10092, EC 4.2.1.1). Catalysed by carbonic anhydrase: LBH_1415.
